PHAs Metabolism in an organism or community that the file does not name
Subsystem of SRR9205802.asm1 (Gibbons-Lab/2021_microbiome_course_data), a genome-scale metabolic model of an organism or community that the file does not name. It holds 70 reactions and 3 genes.
The model file names no subsystems; reactions are grouped by the subsystem or pathway that their identifiers have in BiGG, VMH, KEGG or MetaCyc, so a group may be only a fragment of its pathway.

1. 3 Hydroxyacyl ACPCoA Transacylase (3HAACOAT80)
   (R)-3-Hydroxyoctanoyl-[acyl-carrier protein] + CoA ⇌ Acyl carrier protein + (R)-Hydroxyoctanoyl-CoA  (cytosol)

2. R hydroxy acyl CoA thioesterase  C80 (RHACOAE80)
   (R)-Hydroxyoctanoyl-CoA + H2O → 3 hydroxyoctanoic acid + CoA + H+  (cytosol)

3. R 3 Hydroxyacid Acyl CoA Synthetase  C80 (ACSPHAC80)
   3 hydroxyoctanoic acid + ATP + CoA → (R)-Hydroxyoctanoyl-CoA + AMP + Diphosphate  (cytosol)
   Genes: k141_35_153 or k141_59_28

4. 3R  3 Hydroxyacyl CoANADP oxidoreductase (RHACOAR80), EC 1.1.1.36
   3-Oxooctanoyl-CoA + H+ + NADPH ⇌ (R)-Hydroxyoctanoyl-CoA + NADP+  (cytosol)
   Genes: k141_69_34

5. R 3 Hydroxyacid Acyl CoA Synthetase  C40 (ACSPHAC40)
   ATP + (R)-3-Hydroxybutanoate + CoA → (R)-3-Hydroxybutyryl-CoA + AMP + Diphosphate  (cytosol)
   Genes: k141_35_153 or k141_59_28

6. 3R  3 Hydroxyacyl CoANADP oxidoreductase (RHACOAR100), EC 1.1.1.36
   3-Oxodecanoyl-CoA + H+ + NADPH ⇌ (R)-Hydroxydecanoyl-CoA + NADP+  (cytosol)
   Genes: k141_69_34

7. R hydroxy acyl CoA thioesterase  C100 (RHACOAE100)
   (R)-Hydroxydecanoyl-CoA + H2O → 3 hydroxydecanoic acid + CoA + H+  (cytosol)

8. R 3 Hydroxyacid Acyl CoA Synthetase  C100 (ACSPHAC100)
   3 hydroxydecanoic acid + ATP + CoA → (R)-Hydroxydecanoyl-CoA + AMP + Diphosphate  (cytosol)
   Genes: k141_35_153 or k141_59_28

9. R  Hydroxyacyl CoANADP oxidoreductase (RHACOAR120)
   3-Oxododecanoyl-CoA + H+ + NADPH ⇌ (R)-3-Hydroxydodecanoyl-CoA + NADP+  (cytosol)
   Genes: k141_69_34

10. R hydroxy acyl CoA thioesterase  C120 (RHACOAE120)
   (R)-3-Hydroxydodecanoyl-CoA + H2O → 3 Hydroxydodecanoic acid + CoA + H+  (cytosol)

11. R 3 Hydroxyacid Acyl CoA Synthetase  C120 (ACSPHAC120)
   3 Hydroxydodecanoic acid + ATP + CoA → (R)-3-Hydroxydodecanoyl-CoA + AMP + Diphosphate  (cytosol)
   Genes: k141_35_153 or k141_59_28

12. R  Hydroxyacyl CoANADP oxidoreductase (RHACOAR121d5)
   3 oxo 5Z dodedecenyl CoA + H+ + NADPH ⇌ (R)-Hydroxydodecanoyl-5-en-CoA + NADP+  (cytosol)
   Genes: k141_69_34

13. R hydroxy acyl CoA thioesterase  C121 (RHACOAE121)
   (R)-Hydroxydodecanoyl-5-en-CoA + H2O → 3 Hydroxydodecanoic 5 en acid + CoA + H+  (cytosol)

14. R 3 Hydroxyacid Acyl CoA Synthetase  C121 (ACSPHAC121)
   3 Hydroxydodecanoic 5 en acid + ATP + CoA → (R)-Hydroxydodecanoyl-5-en-CoA + AMP + Diphosphate  (cytosol)
   Genes: k141_35_153 or k141_59_28

15. R  Hydroxyacyl CoANADP oxidoreductase (RHACOAR121d6)
   3 oxo 6Z dodedecenyl CoA + H+ + NADPH ⇌ 3 hydroxy 6Z dodedecenyl CoA + NADP+  (cytosol)
   Genes: k141_69_34

16. R hydroxy acyl CoA thioesterase  C121d6 (RHACOAE121d6)
   3 hydroxy 6Z dodedecenyl CoA + H2O → 3 Hydroxydodecanoic 6 en acid + CoA + H+  (cytosol)

17. R 3 Hydroxyacid Acyl CoA Synthetase  C121d6 (ACSPHAC121d6)
   3 Hydroxydodecanoic 6 en acid + ATP + CoA → 3 hydroxy 6Z dodedecenyl CoA + AMP + Diphosphate  (cytosol)
   Genes: k141_35_153 or k141_59_28

18. 3R  3 Hydroxyacyl CoANADP oxidoreductase (RHACOAR140), EC 1.1.1.36
   3-Oxotetradecanoyl-CoA + H+ + NADPH ⇌ (R)-3-hydroxytetradecanoyl-coa + NADP+  (cytosol)
   Genes: k141_69_34

19. R hydroxy acyl CoA thioesterase  C140 (RHACOAE140)
   (R)-3-hydroxytetradecanoyl-coa + H2O → 3 Hydroxytetradecanoic acid + CoA + H+  (cytosol)

20. R 3 Hydroxyacid Acyl CoA Synthetase  C140 (ACSPHAC140)
   3 Hydroxytetradecanoic acid + ATP + CoA → (R)-3-hydroxytetradecanoyl-coa + AMP + Diphosphate  (cytosol)
   Genes: k141_35_153 or k141_59_28

21. R  Hydroxyacyl CoANADP oxidoreductase (RHACOAR141d5)
   3 oxo 5Z tetradecenyl CoA + H+ + NADPH ⇌ 3 hydroxy 5Z tetradecenyl CoA + NADP+  (cytosol)
   Genes: k141_69_34

22. R hydroxy acyl CoA thioesterase  C141 (RHACOAE141d5)
   3 hydroxy 5Z tetradecenyl CoA + H2O → 3 hydroxy 5Z tetradecenic acid + CoA + H+  (cytosol)

23. R 3 Hydroxyacid Acyl CoA Synthetase  C141 (ACSPHAC141d5)
   3 hydroxy 5Z tetradecenic acid + ATP + CoA → 3 hydroxy 5Z tetradecenyl CoA + AMP + Diphosphate  (cytosol)
   Genes: k141_35_153 or k141_59_28

24. R  Hydroxyacyl CoANADP oxidoreductase (RHACOAR141d7)
   3 oxo 7Z tetradecenyl CoA + H+ + NADPH ⇌ (R)-3-hydroxy-cis-myristol-7-eoyl-CoA + NADP+  (cytosol)
   Genes: k141_69_34

25. R hydroxy acyl CoA thioesterase  C141 (RHACOAE141)
   (R)-3-hydroxy-cis-myristol-7-eoyl-CoA + H2O → 3 hydroxy cis myristol 7 en + CoA + H+  (cytosol)

26. R 3 Hydroxyacid Acyl CoA Synthetase  C141 (ACSPHAC141)
   3 hydroxy cis myristol 7 en + ATP + CoA → (R)-3-hydroxy-cis-myristol-7-eoyl-CoA + AMP + Diphosphate  (cytosol)
   Genes: k141_35_153 or k141_59_28

27. R  Hydroxyacyl CoANADP oxidoreductase (RHACOAR142)
   3 oxo 5Z 8Z tetradec dienyl CoA + H+ + NADPH ⇌ 3 hydroxy 5Z 8Z tetradecedienyl CoA + NADP+  (cytosol)
   Genes: k141_69_34

28. R hydroxy acyl CoA thioesterase  C142 (RHACOAE142)
   3 hydroxy 5Z 8Z tetradecedienyl CoA + H2O → 3 hydroxy 5Z 8Z tetradecedienic acid + CoA + H+  (cytosol)

29. R 3 Hydroxyacid Acyl CoA Synthetase  C142 (ACSPHAC142)
   3 hydroxy 5Z 8Z tetradecedienic acid + ATP + CoA → 3 hydroxy 5Z 8Z tetradecedienyl CoA + AMP + Diphosphate  (cytosol)
   Genes: k141_35_153 or k141_59_28

30. 3R  3 Hydroxyacyl CoANADP oxidoreductase (RHACOAR60), EC 1.1.1.36
   3-Oxohexanoyl-CoA + H+ + NADPH ⇌ (R)-Hydroxyhexanoyl-CoA + NADP+  (cytosol)
   Genes: k141_69_34

31. R hydroxy acyl CoA thioesterase  C60 (RHACOAE60)
   (R)-Hydroxyhexanoyl-CoA + H2O → 3 hydroxyhexanoic acid + CoA + H+  (cytosol)

32. R 3 Hydroxyacid Acyl CoA Synthetase  C60 (ACSPHAC60)
   3 hydroxyhexanoic acid + ATP + CoA → (R)-Hydroxyhexanoyl-CoA + AMP + Diphosphate  (cytosol)
   Genes: k141_35_153 or k141_59_28

33. 3R  3 Hydroxyacyl CoANADP oxidoreductase (RHACOAR70)
   3 oxoheptanoyl CoA + H+ + NADPH ⇌ 3 Hydroxyheptanoyl CoA + NADP+  (cytosol)
   Genes: k141_69_34

34. R hydroxy acyl CoA thioesterase  C70 (RHACOAE70)
   3 Hydroxyheptanoyl CoA + H2O → 3 hydroxyheptanoic acid + CoA + H+  (cytosol)

35. R 3 Hydroxyacid Acyl CoA Synthetase  C70 (ACSPHAC70)
   3 hydroxyheptanoic acid + ATP + CoA → 3 Hydroxyheptanoyl CoA + AMP + Diphosphate  (cytosol)
   Genes: k141_35_153 or k141_59_28

36. 3R  3 Hydroxyacyl CoANADP oxidoreductase (RHACOAR90)
   3 Oxononanoyl CoA + H+ + NADPH ⇌ 3 Hydroxynonanoyl CoA + NADP+  (cytosol)
   Genes: k141_69_34

37. R hydroxy acyl CoA thioesterase  C90 (RHACOAE90)
   3 Hydroxynonanoyl CoA + H2O → 3 hydroxynonanoic acid + CoA + H+  (cytosol)

38. R 3 Hydroxyacid Acyl CoA Synthetase  C90 (ACSPHAC90)
   3 hydroxynonanoic acid + ATP + CoA → 3 Hydroxynonanoyl CoA + AMP + Diphosphate  (cytosol)
   Genes: k141_35_153 or k141_59_28

39. R  Hydroxyacyl CoANADP oxidoreductase (RHACOARP100)
   3 Oxophenyldecanoyl CoA + H+ + NADPH ⇌ 3 Hydroxyphenyldecanoyl CoA + NADP+  (cytosol)
   Genes: k141_69_34

40. R hydroxy phenyl acyl CoA thioesterase  Phenyl C100 (RHACOAEP100)
   3 Hydroxyphenyldecanoyl CoA + H2O → 3 Hydroxy 10 phenyldecanoic acid + CoA + H+  (cytosol)

41. R 3 Hydroxyacid Acyl CoA Synthetase  Phenyl C100 (ACSPHACP100)
   3 Hydroxy 10 phenyldecanoic acid + ATP + CoA → 3 Hydroxyphenyldecanoyl CoA + AMP + Diphosphate  (cytosol)
   Genes: k141_35_153

42. R  Hydroxyacyl CoANADP oxidoreductase (RHACOARP40)
   3 Oxophenylbutanoyl CoA + H+ + NADPH ⇌ 3 Hydroxyphenylbutanoyl CoA + NADP+  (cytosol)
   Genes: k141_69_34

43. R hydroxy phenyl acyl CoA thioesterase  Phenyl C40 (RHACOAEP40)
   3 Hydroxyphenylbutanoyl CoA + H2O → 3 Hydroxyphenylbutanoic acid + CoA + H+  (cytosol)

44. R 3 Hydroxyacid Acyl CoA Synthetase  Phenyl C40 (ACSPHACP40)
   3 Hydroxyphenylbutanoic acid + ATP + CoA → 3 Hydroxyphenylbutanoyl CoA + AMP + Diphosphate  (cytosol)
   Genes: k141_35_153

45. R  Hydroxyacyl CoANADP oxidoreductase (RHACOARP50)
   3 Oxophenylpentanoyl CoA + H+ + NADPH ⇌ 3 Hydroxyphenylpentanoyl CoA + NADP+  (cytosol)
   Genes: k141_69_34

46. R hydroxy phenyl acyl CoA thioesterase  Phenyl C50 (RHACOAEP50)
   3 Hydroxyphenylpentanoyl CoA + H2O → 3 Hydroxy 5 phenylpentanoic acic + CoA + H+  (cytosol)

47. R 3 Hydroxyacid Acyl CoA Synthetase  Phenyl C50 (ACSPHACP50)
   3 Hydroxy 5 phenylpentanoic acic + ATP + CoA → 3 Hydroxyphenylpentanoyl CoA + AMP + Diphosphate  (cytosol)
   Genes: k141_35_153

48. R  Hydroxyacyl CoANADP oxidoreductase (RHACOARP60)
   3 Oxophenylhexanoyl CoA + H+ + NADPH ⇌ 3 Hydroxyphenylhexanoyl CoA + NADP+  (cytosol)
   Genes: k141_69_34

49. R hydroxy phenyl acyl CoA thioesterase  Phenyl C60 (RHACOAEP60)
   3 Hydroxyphenylhexanoyl CoA + H2O → 3 Hydroxy 6 phenylhexanoic acid + CoA + H+  (cytosol)

50. R 3 Hydroxyacid Acyl CoA Synthetase  Phenyl C60 (ACSPHACP60)
   3 Hydroxy 6 phenylhexanoic acid + ATP + CoA → 3 Hydroxyphenylhexanoyl CoA + AMP + Diphosphate  (cytosol)
   Genes: k141_35_153

51. R  Hydroxyacyl CoANADP oxidoreductase (RHACOARP70)
   3 Oxophenylheptanoyl CoA + H+ + NADPH ⇌ 3 Hydroxyphenylheptanoyl CoA + NADP+  (cytosol)
   Genes: k141_69_34

52. R hydroxy phenyl acyl CoA thioesterase  Phenyl C70 (RHACOAEP70)
   3 Hydroxyphenylheptanoyl CoA + H2O → 3 Hydroxy 7 phenylheptanoic acid + CoA + H+  (cytosol)

53. R 3 Hydroxyacid Acyl CoA Synthetase  Phenyl C70 (ACSPHACP70)
   3 Hydroxy 7 phenylheptanoic acid + ATP + CoA → 3 Hydroxyphenylheptanoyl CoA + AMP + Diphosphate  (cytosol)
   Genes: k141_35_153

54. R  Hydroxyacyl CoANADP oxidoreductase (RHACOARP80)
   3 Oxophenyloctanoyl CoA + H+ + NADPH ⇌ 3 Hydroxyphenyloctanoyl CoA + NADP+  (cytosol)
   Genes: k141_69_34

55. R hydroxy phenyl acyl CoA thioesterase  Phenyl C80 (RHACOAEP80)
   3 Hydroxyphenyloctanoyl CoA + H2O → 3 Hydroxy 8 phenyloctanoic acid + CoA + H+  (cytosol)

56. R 3 Hydroxyacid Acyl CoA Synthetase  Phenyl C80 (ACSPHACP80)
   3 Hydroxy 8 phenyloctanoic acid + ATP + CoA → 3 Hydroxyphenyloctanoyl CoA + AMP + Diphosphate  (cytosol)
   Genes: k141_35_153

57. R  Hydroxyacyl CoANADP oxidoreductase (RHACOARP90)
   3 Oxophenylnonanoyl CoA + H+ + NADPH ⇌ 3 Hydroxyphenylnonanoyl CoA + NADP+  (cytosol)
   Genes: k141_69_34

58. R hydroxy phenyl acyl CoA thioesterase  Phenyl C90 (RHACOAEP90)
   3 Hydroxyphenylnonanoyl CoA + H2O → 3 Hydroxy 9 phenylnonanoic acid + CoA + H+  (cytosol)

59. R 3 Hydroxyacid Acyl CoA Synthetase  Phenyl C90 (ACSPHACP90)
   3 Hydroxy 9 phenylnonanoic acid + ATP + CoA → 3 Hydroxyphenylnonanoyl CoA + AMP + Diphosphate  (cytosol)
   Genes: k141_35_153

60. R  Hydroxyacyl CoANADP oxidoreductase (RHACOART60)
   3 Oxo 6 acetylthiohexanoyl CoA + H+ + NADPH ⇌ 3 Hydroxy 6 acetylthiohexanoyl CoA + NADP+  (cytosol)
   Genes: k141_69_34

61. R hydroxy acetylthio acyl CoA thioesterase  Acetylthio C60 (RHACOAET60)
   3 Hydroxy 6 acetylthiohexanoyl CoA + H2O → 3 Hydroxy 6acetylthiohexanoic acid + CoA + H+  (cytosol)

62. R 3 Hydroxyacid Acyl CoA Synthetase  Acetylthio C60 (ACSPHACT60)
   3 Hydroxy 6acetylthiohexanoic acid + ATP + CoA → 3 Hydroxy 6 acetylthiohexanoyl CoA + AMP + Diphosphate  (cytosol)
   Genes: k141_35_153

63. R 3 Hydroxyacid Acyl CoA Synthetase  C101 (ACSPHAC101)
   3 Hydroxy 4Z decenic acid + ATP + CoA → 3 Hydroxy 4Z decenoyl CoA + AMP + Diphosphate  (cytosol)
   Genes: k141_35_153 or k141_59_28

64. R hydroxy phenyl acyl CoA thioesterase  C101 (RHACOAEP101)
   3 Hydroxy 4Z decenoyl CoA + H2O → 3 Hydroxy 4Z decenic acid + CoA + H+  (cytosol)

65. R 3 Hydroxyacid Acyl CoA Synthetase  C160 (ACSPHAC160)
   3 Hydroxyhexadecanoic acid + ATP + CoA → 3 Hydroxyhexadecanoyl CoA + AMP + Diphosphate  (cytosol)
   Genes: k141_35_153 or k141_59_28

66. R hydroxy acyl CoA thioesterase  C160 (RHACOAE160)
   3 Hydroxyhexadecanoyl CoA + H2O → 3 Hydroxyhexadecanoic acid + CoA + H+  (cytosol)

67. R 3 Hydroxyacid Acyl CoA Synthetase  C50 (ACSPHAC50)
   3 Hydroxypentanoic acid + ATP + CoA → 3 Hydroxpypentoyl CoA + AMP + Diphosphate  (cytosol)
   Genes: k141_35_153 or k141_59_28

68. R hydroxy acyl CoA thioesterase  C50 (RHACOAE50)
   3 Hydroxpypentoyl CoA + H2O → 3 Hydroxypentanoic acid + CoA + H+  (cytosol)

69. R 3 Hydroxyacid Acyl CoA Synthetase  Acetylthio C40 (ACSPHACT40)
   3 Hydroxy 4 acetylthiobutanoic acid + ATP + CoA → 3 Hydroxy 4 acetylthiobutanyl CoA + AMP + Diphosphate  (cytosol)
   Genes: k141_35_153

70. R hydroxy acetylthio acyl CoA thioesterase  Acetylthio C40 (RHACOAET40)
   3 Hydroxy 4 acetylthiobutanyl CoA + H2O → 3 Hydroxy 4 acetylthiobutanoic acid + CoA + H+  (cytosol)